CC4414_CarveMe_Model (pramotec/GSMN_chlamy): Cell Envelope Biosynthesis
Organism: an organism or community that the file does not name
21 reactions and 20 genes.
The model file names no subsystems; reactions are grouped by the subsystem or pathway that their identifiers have in BiGG, VMH, KEGG or MetaCyc, so a group may be only a fragment of its pathway.

reaction | equation | compartment | EC | gene rule | PMID
AACPS4: Acyl-[acyl-carrier-protein] synthetase  (n-C16:1) | Acyl carrier protein + ATP + Hexadecenoate (n-C16:1) → AMP + Cis-hexadec-9-enoyl-[acyl-carrier protein] (n-C16:1) + Diphosphate | cytosol | - | g1296_t1 or g14459_t1 | -
AACPS7: Acyl-[acyl-carrier-protein] synthetase  (n-C12:0) | Acyl carrier protein + ATP + Dodecanoate (n-C12:0) → AMP + Dodecanoyl-ACP (n-C12:0ACP) + Diphosphate | cytosol | 6.2.1. | g1296_t1 or g14459_t1 | -
ALAALAr: D-alanine-D-alanine ligase (reversible) | 2 D-Alanine + ATP ⇌ ADP + D-Alanyl-D-alanine + H+ + Phosphate | cytosol | 6.3.2.4 | g9178_t1 or g9375_t1 | -
UGMDDS: UDP-N-acetylmuramoyl-L-alanyl-D-glutamyl-meso-2,6-diaminopimeloyl-D-alanyl-D-alanine synthetase | D-Alanyl-D-alanine + ATP + UDP-N-acetylmuramoyl-L-alanyl-D-gamma-glutamyl-meso-2,6-diaminopimelate → ADP + H+ + Phosphate + UDP-N-acetylmuramoyl-L-alanyl-D-glutamyl-meso-2,6-diaminopimeloyl-D-alanyl-D-alanine | cytosol | 6.3.2.10 | - | -
PAPPT3: Phospho-N-acetylmuramoyl-pentapeptide-transferase (meso-2,6-diaminopimelate) | Undecaprenyl phosphate + UDP-N-acetylmuramoyl-L-alanyl-D-glutamyl-meso-2,6-diaminopimeloyl-D-alanyl-D-alanine → Undecaprenyl-diphospho-N-acetylmuramoyl-L-alanyl-D-glutamyl-meso-2,6-diaminopimeloyl-D-alanyl-D-alanine + UMP | cytosol | 2.7.8.13 | - | -
UAGPT3: UDP-N-acetylglucosamine-N-acetylmuramyl-(pentapeptide)pyrophosphoryl-undecaprenol N-acetylglucosamine transferase | UDP-N-acetyl-D-glucosamine + Undecaprenyl-diphospho-N-acetylmuramoyl-L-alanyl-D-glutamyl-meso-2,6-diaminopimeloyl-D-alanyl-D-alanine → H+ + Undecaprenyl-diphospho-N-acetylmuramoyl-(N-acetylglucosamine)-L-ala-D-glu-meso-2,6-diaminopimeloyl-D-ala-D-ala + UDP | cytosol | 2.4.1.227 | g5441_t1 | -
FACOAL120t2pp: Fatty-acid-CoA ligase (dodecanoate transport via vectoral Co-A coupling) | ATP [cytosol] + CoA [cytosol] + Dodecanoate (n-C12:0) [periplasm] + H+ [periplasm] → AMP [cytosol] + Dodecanoyl-CoA (n-C12:0CoA) [cytosol] + H+ [cytosol] + Diphosphate [cytosol] | several | - | g11077_t1 or g18589_t1 | -
FACOAL140t2pp: Fatty-acid-CoA ligase (tetradecanoate transport via vectoral Co-A coupling) | ATP [cytosol] + CoA [cytosol] + H+ [periplasm] + Tetradecanoate (n-C14:0) [periplasm] → AMP [cytosol] + H+ [cytosol] + Diphosphate [cytosol] + Tetradecanoyl-CoA (n-C14:0CoA) [cytosol] | several | - | g11077_t1 or g18589_t1 | -
FACOAL141t2pp: Fatty-acid-CoA ligase (tetradecenoate transport via vectoral Co-A coupling) | ATP [cytosol] + CoA [cytosol] + H+ [periplasm] + Tetradecenoate (n-C14:1) [periplasm] → AMP [cytosol] + H+ [cytosol] + Diphosphate [cytosol] + Tetradecenoyl-CoA (n-C14:1CoA) [cytosol] | several | - | g11077_t1 or g18589_t1 | -
FACOAL160t2pp: Fatty-acid-CoA ligase (hexadecanoate transport via vectoral Co-A coupling) | ATP [cytosol] + CoA [cytosol] + H+ [periplasm] + Hexadecanoate (n-C16:0) [periplasm] → AMP [cytosol] + H+ [cytosol] + Palmitoyl-CoA (n-C16:0CoA) [cytosol] + Diphosphate [cytosol] | several | - | g11077_t1 or g18589_t1 | -
FACOAL161t2pp: Fatty-acid-CoA ligase (hexadecenoate transport via vectoral Co-A coupling) | ATP [cytosol] + CoA [cytosol] + H+ [periplasm] + Hexadecenoate (n-C16:1) [periplasm] → AMP [cytosol] + H+ [cytosol] + Hexadecenoyl-CoA (n-C16:1CoA) [cytosol] + Diphosphate [cytosol] | several | - | g11077_t1 or g18589_t1 | -
FACOAL180t2pp: Fatty-acid-CoA ligase (octadecanoate transport via vectoral Co-A coupling) | ATP [cytosol] + CoA [cytosol] + H+ [periplasm] + Octadecanoate (n-C18:0) [periplasm] → AMP [cytosol] + H+ [cytosol] + Diphosphate [cytosol] + Stearoyl-CoA (n-C18:0CoA) [cytosol] | several | - | g11077_t1 or g18589_t1 | -
FACOAL181t2pp: Fatty-acid-CoA ligase (octadecenoate transport via vectoral Co-A coupling) | ATP [cytosol] + CoA [cytosol] + H+ [periplasm] + Octadecenoate (n-C18:1) [periplasm] → AMP [cytosol] + H+ [cytosol] + Octadecenoyl-CoA (n-C18:1CoA) [cytosol] + Diphosphate [cytosol] | several | - | g11077_t1 or g18589_t1 | -
GALUi: UTP-glucose-1-phosphate uridylyltransferase (irreversible) | D-Glucose 1-phosphate + H+ + UTP → Diphosphate + UDPglucose | cytosol | 2.7.7.64, 2.7.7.9 | g17252_t1 or g19102_t1 or g7156_t1 | -
GF6PTA: Glutamine-fructose-6-phosphate transaminase | D-Fructose 6-phosphate + L-Glutamine → D-Glucosamine 6-phosphate + L-Glutamate | cytosol | 2.6.1.16 | g12735_t1 | -
MI1PP: Myo-inositol 1-phosphatase | H2O + 1D-myo-Inositol 1-phosphate → Myo-Inositol + Phosphate | cytosol | 3.1.3.25 | g11749_t1 or g3219_t1 or g6100_t1 or g6809_t1 | -
UAGDP: UDP-N-acetylglucosamine diphosphorylase | N-Acetyl-D-glucosamine 1-phosphate + H+ + UTP → Diphosphate + UDP-N-acetyl-D-glucosamine | cytosol | 2.7.7.23 | g10798_t1 or g17124_t1 or g17781_t1 | -
UAGCVT: UDP-N-acetylglucosamine 1-carboxyvinyltransferase | Phosphoenolpyruvate + UDP-N-acetyl-D-glucosamine → Phosphate + UDP-N-acetyl-3-O-(1-carboxyvinyl)-D-glucosamine | cytosol | 2.5.1.7 | - | -
UDCPDP: Undecaprenyl-diphosphatase | H2O + Undecaprenyl diphosphate → H+ + Phosphate + Undecaprenyl phosphate | cytosol | - | - | -
GDPMNP: GDP-mannose phyrophosphatase | GDP-D-mannose + H2O → GMP + 2 H+ + D-Mannose 1-phosphate | cytosol | 3.6.1.-, 3.6.1.21 | g12701_t1 | -
MAN1PT2: Mannose-1-phosphate guanylyltransferase (GDP) | GDP + H+ + D-Mannose 1-phosphate → GDP-D-mannose + Phosphate | cytosol | 2.7.7.22 | g2300_t1 | -

Genes: g1296_t1, g14459_t1, g9178_t1, g9375_t1, g11077_t1, g18589_t1, g17252_t1, g19102_t1, g7156_t1, g12701_t1, g12735_t1, g2300_t1, g11749_t1, g3219_t1, g6100_t1, g6809_t1, g10798_t1, g17124_t1, g17781_t1, g5441_t1